P2_G7 (Mvgnu/glyclact): Aromatic Compounds Degradation, B Ketoadipate pathway
Organism: an organism or community that the file does not name
10 reactions and 7 genes.
The model file names no subsystems; reactions are grouped by the subsystem or pathway that their identifiers have in BiGG, VMH, KEGG or MetaCyc, so a group may be only a fragment of its pathway.

- Catechol + O2 -> Cis,cis-Muconate + 2 H+ in the cytosol. Catechol 1,2-dioxygenase; (EC 1.13.11.1), encoded by DPBBEEMP_00532.
- Cis,cis-Muconate + H+ <-> Mucolactone in the cytosol. Muconate cycloisomerase (EC 5.5.1.1), encoded by DPBBEEMP_00530.
- Mucolactone <-> 5-Oxo-4,5-dihydrofuran-2-acetate in the cytosol. Mucolactone isomerase (EC 5.3.3.4), encoded by DPBBEEMP_00531.
- 5-Oxo-4,5-dihydrofuran-2-acetate + H2O -> 3-Oxoadipate + H+ in the cytosol. 3-oxoadipate enol-lactone hydrolase (EC 3.1.1.24), encoded by DPBBEEMP_00529.
- 3-Oxoadipate + Succinyl-CoA -> 3-Oxoadipyl-CoA + Succinate in the cytosol. 3-oxoadipate CoA-transferase (EC 2.8.3.6), encoded by DPBBEEMP_00527 or (DPBBEEMP_00527 and DPBBEEMP_00528).
- H2O + NAD+ + Vanillin -> 2 H+ + NADH + Vanillate in the cytosol. VanillinNAD oxidoreductase (EC 1.2.1.67), no gene assigned.
- H+ + NADH + O2 + Vanillate -> 3,4-Dihydroxybenzoate + Formaldehyde + H2O + NAD+ in the cytosol. Vanillateoxygen oxidoreductase  demethylating (EC 1.14.13.82), encoded by DPBBEEMP_00524.
- 3,4-Dihydroxybenzoate + O2 -> Cis,cis-Butadiene-1,2,4-tricarboxylate + 2 H+ in the cytosol. Protocatechuate 3 4 dioxygenase (EC 1.13.11.3), no gene assigned.
- Cis,cis-Butadiene-1,2,4-tricarboxylate + H+ -> 4-Carboxymuconolactone in the cytosol. 3 carboxy cis cis muconate cycloisomerase (EC 5.5.1.2), no gene assigned.
- 4-Carboxymuconolactone + H+ -> 5-Oxo-4,5-dihydrofuran-2-acetate + CO2 in the cytosol. 4-CARBOXYMUCONOLACTONE-DECARBOXYLASE-RXN (EC 4.1.1.44), no gene assigned.

Genes: DPBBEEMP_00527, DPBBEEMP_00528, DPBBEEMP_00532, DPBBEEMP_00530, DPBBEEMP_00531, DPBBEEMP_00529, DPBBEEMP_00524